One subsystem of AGORA2 Staphylococcus aureus VH221, a genome-scale metabolic model of Staphylococcus aureus VH221, version 2.01: 3 reactions and 3 genes.

reaction | equation | compartment | EC | gene rule | PMID
L-arabinitol:NADP oxidoreductase | L-arabinitol + NADP+ <=> L-arabinose + H+ + NADPH | cytosol | 1.1.1.21 | G351_RS0105075 or G351_RS0113770 | -
L-ribulose-5-phosphate 3-epimerase | L-Ribulose 5-phosphate <=> L-Xylulose 5-phosphate | cytosol | 5.1.3.22, 5.-.-.- | 1278074.4.1068_38.peg | -
UDPglucoseNAD+ oxidoreductase | H2O + 2 NAD+ + UDPglucose <=> 3 H+ + 2 NADH + UDP-D-glucuronate | cytosol | 1.1.1.22 | - | -

Subsystem: Pentose and glucuronate interconversions